Galactose metabolism in Saccharomyces cerevisiae S288C
Subsystem of lgmodiMM904_NADcorrected_1127_MTHFDi (tlawrence3/Tasmanian-Devil), a genome-scale metabolic model of Saccharomyces cerevisiae S288C. It holds 4 reactions and 5 genes.
The model file names no subsystems; reactions are grouped by the subsystem or pathway that their identifiers have in BiGG, VMH, KEGG or MetaCyc, so a group may be only a fragment of its pathway.

1. GALK
   ATP + D_Galactose => ADP + alpha D Galactose 1 phosphate + H  (cytosol)
   Genes: GAL1

2. Galactose 1 phosphate uridylyltransferase (GALT), EC 2.7.7.10, 2.7.7.64
   alpha D Galactose 1 phosphate + H + UTP <=> Diphosphate + UDPgalactose  (cytosol)
   Genes: GAL7

3. GALU
   D Glucose 1 phosphate + H + UTP <=> Diphosphate + UDPglucose  (cytosol)
   Genes: UGP1 or YHL012W

4. Sucrose hydrolyzing enxyme  extracellular (SUCRe), EC 2.4.1.10, 2.4.1.4, 2.4.1.9
   H2O + Sucrose => D_Fructose + D_Glucose  (extracellular space)
   Genes: SUC2

Genes: GAL1, GAL7, UGP1, YHL012W, SUC2